# Cardiolipin Biosynthesis CL(15:0/i-17:0/i-24:0/25:0) (SMP0301344)

Organism: Mus musculus
Category: Metabolite Pathway / Metabolic

## Description
Cardiolipin (CL) is an important component of the inner mitochondrial membrane where it constitutes about 20% of the total lipid composition. It is essential for the optimal function of numerous enzymes that are involved in mitochondrial energy metabolism (Wikipedia). Cardiolipin biosynthesis occurs mainly in the mitochondria, but there also exists an alternative synthesis route for CDP-diacylglycerol that takes place in the endoplasmic reticulum. This second route may supplement this pathway. All membrane-localized enzymes are coloured dark green in the image. First, dihydroxyacetone phosphate (or glycerone phosphate) from glycolysis is used by the cytosolic enzyme glycerol-3-phosphate dehydrogenase [NAD(+)] to synthesize sn-glycerol 3-phosphate. Second, the mitochondrial outer membrane enzyme glycerol-3-phosphate acyltransferase esterifies an acyl-group to the sn-1 position of sn-glycerol 3-phosphate to form 1-acyl-sn-glycerol 3-phosphate (lysophosphatidic acid or LPA). Third, the enzyme 1-acyl-sn-glycerol-3-phosphate acyltransferase converts LPA into phosphatidic acid (PA or 1,2-diacyl-sn-glycerol 3-phosphate) by esterifying an acyl-group to the sn-2 position of the glycerol backbone. PA is then transferred to the inner mitochondrial membrane to continue cardiolipin synthesis. Fourth, magnesium-dependent phosphatidate cytidylyltransferase catalyzes the conversion of PA into CDP-diacylglycerol. Fifth, CDP-diacylglycerol--glycerol-3-phosphate 3-phosphatidyltransferase synthesizes phosphatidylglycerophosphate (PGP). Sixth, phosphatidylglycerophosphatase and protein-tyrosine phosphatase dephosphorylates PGP to form phosphatidylglycerol (PG). Last, cardiolipin synthase catalyzes the synthesis of cardiolipin by transferring a phosphatidyl group from a second CDP-diacylglycerol to PG. It requires a divalent metal cation cofactor.

## References
PMID 3027100, PMID 3755721, PMID 3015943, PMID 1721057, PMID 16682971, PMID 16141072